Amino sugar and nucleotide sugar metabolism in Leptospira borgpetersenii serovar Hardjo-bovis (strain L550)
Subsystem of Path2Models BMID000000140936, a genome-scale metabolic model of Leptospira borgpetersenii serovar Hardjo-bovis (strain L550). It holds 21 reactions and 18 genes.
The model assigns no subsystems; reactions are grouped by the KEGG pathway of their KEGG reaction, so a group may be only a fragment of its pathway. Arrows are two-way because the pipeline did not curate directions.

1. GDP-L-fucose:NADP+ 4-oxidoreductase (3,5-epimerizing) (MNXR2597_i), EC 1.1.1.271
   H(+) + GDP-4-dehydro-6-deoxy-alpha-D-mannose(2-) + NADPH <-> GDP-beta-L-fucose(2-) + NADP(+)  (intracellular)
   Genes: LBL_1165
   KEGG R05692

2. UDP-N-acetylmuramate:NADP+ oxidoreductase (MNXR55988_i), EC 1.1.1.158
   H(+) + UDP-N-acetyl-3-O-(1-carboxylatovinyl)-alpha-D-glucosamine + NADPH <-> NADP(+) + UDP-N-acetyl-alpha-D-muramate  (intracellular)
   Genes: LBL_2690
   KEGG R03192

3. UDP-N-acetylmuramate:NADP+ oxidoreductase (MNXR56251_i), EC 1.1.1.158
   H(+) + NADH(2-) + UDP-N-acetyl-3-O-(1-carboxylatovinyl)-alpha-D-glucosamine <-> UDP-N-acetyl-alpha-D-muramate + NAD(+)  (intracellular)
   Genes: LBL_2690
   KEGG R03191

4. UDP-glucose:NAD+ 6-oxidoreductase (MNXR24865_i), EC 1.1.1.22
   H2O + UDP-D-glucose(2-) + 2 NAD(+) <-> 3 H(+) + 2 NADH(2-) + UDP-alpha-D-glucuronate(3-)  (intracellular)
   Genes: LBL_2074
   KEGG R00286

5. GDP-mannose 4,6-hydro-lyase (GDP-4-dehydro-6-deoxy-D-mannose-forming) (MNXR2783_i), EC 4.2.1.47
   H2O + GDP-4-dehydro-6-deoxy-alpha-D-mannose(2-) <-> GDP-alpha-D-mannose  (intracellular)
   Genes: LBL_2667
   KEGG R00888

6. GTP:alpha-D-mannose-1-phosphate guanylyltransferase (MNXR3412_i), EC 2.7.7.13
   H(+) + GTP + alpha-D-mannose 1-phosphate(2-) <-> diphosphate(3-) + GDP-alpha-D-mannose  (intracellular)
   Genes: LBL_1919
   KEGG R00885

7. GDP:D-mannose-1-phosphate guanylyltransferase (MNXR55693_i), EC 2.7.7.22
   H(+) + GDP-alpha-D-mannose + phosphate <-> H(+) + GDP(2-) + alpha-D-mannose 1-phosphate(2-)  (intracellular)
   Genes: LBL_1919
   KEGG R00883

8. D-mannose 6-phosphate 1,6-phosphomutase (MNXR4351_i), EC 5.4.2.8
   alpha-D-mannose 1-phosphate(2-) <-> D-mannopyranose 6-phosphate(2-)  (intracellular)
   Genes: LBL_1423 or LBL_2710
   KEGG R01818

9. D-mannose-6-phosphate aldose-ketose-isomerase (MNXR35641_i), EC 5.3.1.8
   beta-D-fructofuranose 6-phosphate(2-) <-> D-mannopyranose 6-phosphate(2-)  (intracellular)
   Genes: LBL_2429
   KEGG R00772, R01819

10. UTP:alpha-D-glucose-1-phosphate uridylyltransferase (MNXR37123_i), EC 2.7.7.9
   H(+) + diphosphate(3-) + UDP-D-glucose(2-) <-> H(+) + UTP (3-) + alpha-D-glucose 1-phosphate(2-)  (intracellular)
   Genes: LBL_4129
   KEGG R00289

11. UTP:N-acetyl-alpha-D-glucosamine-1-phosphate uridylyltransferase (MNXR5200_i), EC 2.7.7.23
   H(+) + diphosphate(3-) + UDP-N-acetyl-alpha-D-glucosamine(2-) <-> H(+) + UTP (3-) + N-acetyl-alpha-D-glucosamine 1-phosphate(2-)  (intracellular)
   Genes: LBL_0526
   KEGG R00416

12. UDP-glucose 4-epimerase (MNXR55998_i), EC 5.1.3.2
   UDP-D-glucose(2-) <-> UDP-alpha-D-galactose  (intracellular)
   Genes: LBL_2670
   KEGG R00291

13. Phosphoenolpyruvate:UDP-N-acetyl-D-glucosamine 1-carboxyvinyl-transferase (MNXR55980_i), EC 2.5.1.7
   UDP-N-acetyl-alpha-D-glucosamine(2-) + phosphoenolpyruvate <-> UDP-N-acetyl-3-O-(1-carboxylatovinyl)-alpha-D-glucosamine + phosphate  (intracellular)
   Genes: LBL_2877
   KEGG R00660

14. phosphoenolpyruvate:N-acetyl-D-mannosamine C-(1-carboxyvinyl)transferase (phosphate-hydrolysing, 2-carboxy-2-oxoethyl-forming) (MNXR59284_i), EC 2.5.1.56, 4.1.3.19
   H2O + N-acetyl-alpha-D-mannosamine + phosphoenolpyruvate <-> N-acetylneuraminate + phosphate  (intracellular)
   Genes: LBL_1168
   KEGG R01804

15. CDP-3,6-dideoxy-D-glucose 2-epimerase (MNXR26473_i), EC 5.1.3.10
   CDP-3,6-dideoxy-D-mannose(2-) <-> CDP-3,6-dideoxy-D-glucose(2-)  (intracellular)
   Genes: LBL_2450
   KEGG R04266

16. phosphoenolpyruvate:N-acetyl-D-mannosamine-6-phosphate C-(1-carboxyvinyl)transferase (phosphate-hydrolysing, 2-carboxy-2-oxoethyl-forming) (MNXR54955_i), EC 2.5.1.56, 2.5.1.57
   N-acetyl-D-mannosamine-6-phosphate + H2O + phosphoenolpyruvate <-> N-acetylneuraminate-9-phosphate + phosphate  (intracellular)
   Genes: LBL_1168
   KEGG R04435

17. alpha-D-Glucose 6-phosphate ketol-isomerase (MNXR35757_i), EC 5.3.1.9
   beta-D-fructofuranose 6-phosphate(2-) <-> alpha-D-glucose 6-phosphate(2-)  (intracellular)
   Genes: LBL_2480
   KEGG R02740

18. ATP:alpha-D-glucose 6-phosphotransferase (MNXR14890_i), EC 2.7.1.1, 2.7.1.2
   H(+) + alpha-D-glucose 6-phosphate(2-) + ADP <-> ATP + alpha-D-glucose  (intracellular)
   Genes: LBL_2167
   KEGG R01786

19. Polyphosphate:D-glucose 6-phosphotransferase (MNXR14977_i), EC 2.7.1.63
   an oligophosphate + alpha-D-glucose <-> an oligophosphate + alpha-D-glucose 6-phosphate(2-)  (intracellular)
   Genes: LBL_2167
   KEGG R02189

20. L-glutamine:D-fructose-6-phosphate isomerase (deaminating) (MNXR37162_i), EC 2.6.1.16
   L-glutamine zwitterion + beta-D-fructofuranose 6-phosphate(2-) <-> 2-ammonio-2-deoxy-D-glucopyranose 6-phosphate(1-) + L-glutamate  (intracellular)
   Genes: LBL_2709 or LBL_1623
   KEGG R00768

21. D-glucosamine-6-phosphate aminohydrolase (ketol isomerizing) (MNXR37125_i), EC 3.5.99.6
   H2O + 2-ammonio-2-deoxy-D-glucopyranose 6-phosphate(1-) <-> NH4(+) + beta-D-fructofuranose 6-phosphate(2-)  (intracellular)
   Genes: LBL_1623 or LBL_2709
   KEGG R00765

Genes: LBL_2480, LBL_2167, LBL_4129, LBL_2074, LBL_2429, LBL_1423, LBL_2710, LBL_1165, LBL_2667, LBL_1919, LBL_2670, LBL_2709, LBL_1623, LBL_0526, LBL_2877, LBL_2690, LBL_1168, LBL_2450